One subsystem of Path2Models BMID000000141495, a genome-scale metabolic model of Bifidobacterium animalis subsp. lactis (strain BB-12): 7 reactions and 6 genes.
The model assigns no subsystems; reactions are grouped by the KEGG pathway of their KEGG reaction, so a group may be only a fragment of its pathway. Arrows are two-way because the pipeline did not curate directions.

1. 1-Acyl-sn-glycero-3-phosphoethanolamine aldehydohydrolase, EC 3.1.1.5
   H2O + 1-acyl-sn-glycero-3-phosphoethanolamine ⇌ H(+) + sn-glycero-3-phosphoethanolamine zwitterion + fatty acid anion  (intracellular)
   Genes: BIF_01504

2. L-2-Lysophosphatidylethanolamine aldehydohydrolase, EC 3.1.1.5
   H2O + 2-acyl-sn-glycero-3-phosphoethanolamine ⇌ sn-glycero-3-phosphoethanolamine zwitterion + fatty acid anion  (intracellular)
   Genes: BIF_01504

3. R02744, EC 3.1.1.5
   H2O + 2-acylglycerophosphocholine ⇌ H(+) + L-alpha-glycerophosphocholine + fatty acid anion  (intracellular)
   Genes: BIF_01504

4. 1-Acyl-sn-glycero-3-phosphocholine acylhydrolase, EC 3.1.1.4, 3.1.1.5
   H2O + 1-acylglycerophosphocholine ⇌ L-alpha-glycerophosphocholine + fatty acid anion  (intracellular)
   Genes: BIF_01504

5. CDP-diacylglycerol:sn-glycerol-3-phosphate 3-phosphatidyltransferase, EC 2.7.8.5
   H(+) + CMP + 3-(3-sn-phosphatidyl)-sn-glycerol 1-phosphate ⇌ a CDP-diacylglycerol + sn-glycerol 3-phosphate(2-)  (intracellular)
   Genes: BIF_00018 or BIF_01276 or BIF_01830

6. CTP:phosphatidate cytidyltransferase, EC 2.7.7.41
   H(+) + diphosphate(3-) + a CDP-diacylglycerol ⇌ H(+) + a 1,2-diacylglycerol-3-phosphate + CTP(3-)  (intracellular)
   Genes: BIF_02013

7. acyl-CoA:1-acyl-sn-glycerol-3-phosphate 2-O-acyltransferase, EC 2.3.1.51
   a 1,2-diacylglycerol-3-phosphate + CoA ⇌ 1-acyl-sn-glycerol 3-phosphate + acyl-CoA  (intracellular)
   Genes: BIF_02264

Genes: BIF_02264, BIF_01504, BIF_02013, BIF_00018, BIF_01276, BIF_01830

Subsystem: Glycerophospholipid metabolism